AGORA2 Eubacterium limosum KIST612: Nucleotide salvage pathway
Organism: Eubacterium limosum KIST612
4 reactions and 3 genes.

1. Adenine Phosphoribosyltransferase, EC 2.4.2.7, 2.4.2.8
   Adenine + 5-Phospho-alpha-D-ribose 1-diphosphate → AMP + Diphosphate  (cytosol)
   Genes: g.3647.peg.2816

2. Guanine Phosphoribosyltransferase, EC 2.4.2.22, 2.4.2.7, 2.4.2.8
   Guanine + 5-Phospho-alpha-D-ribose 1-diphosphate → GMP + Diphosphate  (cytosol)
   Genes: g.3647.peg.2831

3. Hypoxanthine Phosphoribosyltransferase (Hypoxanthine), EC 2.4.2.8
   Hypoxanthine + 5-Phospho-alpha-D-ribose 1-diphosphate → IMP + Diphosphate  (cytosol)
   Genes: g.3647.peg.2831

4. uracil phosphoribosyltransferase, EC 2.4.2.9
   5-Phospho-alpha-D-ribose 1-diphosphate + uracil → Diphosphate + UMP  (cytosol)
   Genes: g.3647.peg.1504 and unknown gene

Genes: g.3647.peg.2816, g.3647.peg.2831, g.3647.peg.1504